AGORA 1.03 Ruminococcus bicirculans 80/3: Transport, extracellular
Organism: Ruminococcus bicirculans 80/3
124 reactions and 55 genes.

1. 1,2 diacylglycerol transport (extracellular to cytoplasm, n-C18:0) (12DGR180ti)
   1,2-Diacyl-sn-glycerol (dioctadecanoyl, n-C18:0) [extracellular space] => 1,2-Diacyl-sn-glycerol (dioctadecanoyl, n-C18:0) [cytosol]

2. 2-Oxobutanoate transport via proton symport, reversible (2OBUTt2r)
   2-Oxobutanoate [extracellular space] + H+ [extracellular space] <=> 2-Oxobutanoate [cytosol] + H+ [cytosol]

3. Acetaldehyde Reversible Transport (ACALDt)
   acetaldehyde [extracellular space] <=> acetaldehyde [cytosol]

4. N-Acetyl-D-glucosamine transport via PEP:Pyr PTS (ACGApts)
   N-acetyl-D-glucosamine [extracellular space] + Phosphoenolpyruvate [cytosol] => N-acetyl-D-glucosamine 6-phosphate(2-) [cytosol] + pyruvate [cytosol]
   Genes: unknown gene and (1160721.6.peg.2316 or 1160721.6.peg.351) and 1160721.6.peg.350 and unknown gene

5. Acetate Reversible Transport via Proton Symport (ACt2r)
   acetate [extracellular space] + H+ [extracellular space] <=> acetate [cytosol] + H+ [cytosol]

6. adenine transport in via proton symport, reversible (ADEt2r)
   Adenine [extracellular space] + H+ [extracellular space] <=> Adenine [cytosol] + H+ [cytosol]

7. Adenosine Transport Cnt3 (ADNCNT3tc)
   Adenosine [extracellular space] + H+ [extracellular space] <=> Adenosine [cytosol] + H+ [cytosol]

8. L-alanyl-L-aspartate transport via ABC system (ALAASPabc)
   L-alanyl-L-aspartate [extracellular space] + ATP [cytosol] + H2O [cytosol] => ADP [cytosol] + L-alanyl-L-aspartate [cytosol] + H+ [cytosol] + phosphate [cytosol]
   Genes: 1160721.6.peg.1780 or 1160721.6.peg.1778 or 1160721.6.peg.1779

9. L-alanyl-L-glutamine transport via ABC system (ALAGLNabc)
   L-alanyl-L-glutamine [extracellular space] + ATP [cytosol] + H2O [cytosol] => ADP [cytosol] + L-alanyl-L-glutamine [cytosol] + H+ [cytosol] + phosphate [cytosol]
   Genes: 1160721.6.peg.1780 or 1160721.6.peg.1778 or 1160721.6.peg.1779

10. L-alanyl-L-glutamate transport via ABC system (ALAGLUabc)
   L-alanyl-L-glutamate [extracellular space] + ATP [cytosol] + H2O [cytosol] => ADP [cytosol] + L-alanyl-L-glutamate [cytosol] + H+ [cytosol] + phosphate [cytosol]
   Genes: 1160721.6.peg.1780 or 1160721.6.peg.1778 or 1160721.6.peg.1779

11. L-alanylglycine transport via ABC system (ALAGLYabc)
   L-alanylglycine [extracellular space] + ATP [cytosol] + H2O [cytosol] => ADP [cytosol] + L-alanylglycine [cytosol] + H+ [cytosol] + phosphate [cytosol]
   Genes: 1160721.6.peg.1780 or 1160721.6.peg.1778 or 1160721.6.peg.1779

12. L-alanyl-L-histidine transport via ABC system (ALAHISabc)
   L-alanyl-L-histidine [extracellular space] + ATP [cytosol] + H2O [cytosol] => ADP [cytosol] + L-alanyl-L-histidine [cytosol] + H+ [cytosol] + phosphate [cytosol]
   Genes: 1160721.6.peg.1780 or 1160721.6.peg.1778 or 1160721.6.peg.1779

13. L-alanyl-L-leucine transport via ABC system (ALALEUabc)
   L-alanyl-L-leucine [extracellular space] + ATP [cytosol] + H2O [cytosol] => ADP [cytosol] + L-alanyl-L-leucine [cytosol] + H+ [cytosol] + phosphate [cytosol]
   Genes: 1160721.6.peg.1780 or 1160721.6.peg.1778 or 1160721.6.peg.1779

14. L-alanyl-L-threonine transport via ABC system (ALATHRabc)
   L-alanyl-L-threonine [extracellular space] + ATP [cytosol] + H2O [cytosol] => ADP [cytosol] + L-alanyl-L-threonine [cytosol] + H+ [cytosol] + phosphate [cytosol]
   Genes: 1160721.6.peg.1780 or 1160721.6.peg.1778 or 1160721.6.peg.1779

15. L-Alanine Reversible Transport via Proton Symport (ALAt2r)
   L-alanine [extracellular space] + H+ [extracellular space] <=> L-alanine [cytosol] + H+ [cytosol]

16. arbutin transport via PEP:Pyr PTS (ARBTpts)
   Arbutin [extracellular space] + Phosphoenolpyruvate [cytosol] => Arbutin 6-phosphate [cytosol] + pyruvate [cytosol]
   Genes: (1160721.6.peg.2316 or 1160721.6.peg.351) and 1160721.6.peg.350 and unknown genes

17. L-arabinose transport via ABC system (ARBabc), EC 3.6.3.17
   L-arabinose [extracellular space] + ATP [cytosol] + H2O [cytosol] => ADP [cytosol] + L-arabinose [cytosol] + H+ [cytosol] + phosphate [cytosol]
   Genes: 1160721.6.peg.1858 or unknown genes and 1160721.6.peg.1176)

18. arsenobetaine transport in via proton symport (ARSENBt2)
   Arsenobetaine [extracellular space] + H+ [extracellular space] <=> Arsenobetaine [cytosol] + H+ [cytosol]
   Genes: 1160721.6.peg.575

19. L-asparagine reversible transport via proton symport (ASNt2r)
   L-asparagine [extracellular space] + H+ [extracellular space] <=> L-asparagine [cytosol] + H+ [cytosol]

20. L-aspartate reversible transport via proton symport (ASPt2r)
   L-aspartate(1-) [extracellular space] + H+ [extracellular space] <=> L-aspartate(1-) [cytosol] + H+ [cytosol]

21. Biotin transport via ABC system (BTNabc)
   ATP [cytosol] + Biotin [extracellular space] + H2O [cytosol] => ADP [cytosol] + Biotin [cytosol] + H+ [cytosol] + phosphate [cytosol]
   Genes: 1160721.6.peg.423

22. Calcium transport via proton antiport, irreversible (CAt4i)
   calcium(2+) [extracellular space] + H+ [cytosol] => calcium(2+) [cytosol] + H+ [extracellular space]

23. Cob(1)alamin transport via ABC system (CBL1abc), EC 3.6.3.33
   ATP [cytosol] + Cob(I)alamin [extracellular space] + H2O [cytosol] => ADP [cytosol] + Cob(I)alamin [cytosol] + H+ [cytosol] + phosphate [cytosol]

24. cadmium transport out via ABC system (CD2abc1), EC 3.6.3.3, 3.6.3.46
   ATP [cytosol] + Cadmium [cytosol] + H2O [cytosol] => ADP [cytosol] + Cadmium [extracellular space] + H+ [cytosol] + phosphate [cytosol]
   Genes: 1160721.6.peg.1534 or 1160721.6.peg.2156 or 1160721.6.peg.746

25. L-cysteinylglycine transport via ABC system (CGLYabc)
   ATP [cytosol] + L-cysteinylglycine [extracellular space] + H2O [cytosol] => ADP [cytosol] + L-cysteinylglycine [cytosol] + H+ [cytosol] + phosphate [cytosol]
   Genes: 1160721.6.peg.1780 or 1160721.6.peg.1778 or 1160721.6.peg.1779

26. CO2 Transporter via Diffusion (CO2t)
   CO2 [extracellular space] <=> CO2 [cytosol]

27. cobalt transport in/out via permease (no H+) (COBALTt5)
   Co2+ [cytosol] <=> Co2+ [extracellular space]
   Genes: 1160721.6.peg.343

28. chromate transport out via proton antiport (CRO4t3)
   chromate [cytosol] + H+ [extracellular space] <=> chromate [extracellular space] + H+ [cytosol]
   Genes: 1160721.6.peg.1300 or 1160721.6.peg.1299

29. cytosine transport inout via proton symporter (CSNt6)
   cytosine [extracellular space] + H+ [extracellular space] <=> cytosine [cytosol] + H+ [cytosol]

30. L-cysteine reversible transport via proton symport (CYSt2r)
   L-cysteine [extracellular space] + H+ [extracellular space] <=> L-cysteine [cytosol] + H+ [cytosol]

31. Cytidine Transport in via Proton Symport, Reversible (CYTDt2r)
   Cytidine [extracellular space] + H+ [extracellular space] <=> Cytidine [cytosol] + H+ [cytosol]

32. deoxyadenosine transport in via proton symport reversible (DADNt2r)
   2-deoxyadenosine [extracellular space] + H+ [extracellular space] <=> 2-deoxyadenosine [cytosol] + H+ [cytosol]

33. Fatty acid (dodecanoate) transport via facilitated irreversible diffusion (DDCAt)
   laurate [extracellular space] <=> laurate [cytosol]

34. Deoxyguanosine transport via proton symport reversible (DGSNt2r)
   Deoxyguanosine [extracellular space] + H+ [extracellular space] <=> Deoxyguanosine [cytosol] + H+ [cytosol]

35. D-Lactate Transport via Proton Symport (D_LACt2)
   H+ [extracellular space] + (R)-lactate [extracellular space] <=> H+ [cytosol] + (R)-lactate [cytosol]

36. Ethanol Reversible Transport (ETOHt)
   ethanol [extracellular space] <=> ethanol [cytosol]

37. iron (II) transport via ABC system (FE2abc)
   ATP [cytosol] + Fe2+ [extracellular space] + H2O [cytosol] => ADP [cytosol] + Fe2+ [cytosol] + H+ [cytosol] + phosphate [cytosol]
   Genes: 1160721.6.peg.774 or 1160721.6.peg.165

38. iron (III) transport via ABC system (FE3abc), EC 3.6.3.30
   ATP [cytosol] + Fe3+ [extracellular space] + H2O [cytosol] => ADP [cytosol] + Fe3+ [cytosol] + H+ [cytosol] + phosphate [cytosol]

39. Folate transport via proton simport (FOLt)
   Folate [extracellular space] + H+ [extracellular space] <=> Folate [cytosol] + H+ [cytosol]

40. formate transport in via proton symport (FORt2r)
   Formate [extracellular space] + H+ [extracellular space] <=> Formate [cytosol] + H+ [cytosol]

41. D-fructose transport via PEP:Pyr PTS (FRUpts)
   D-Fructose [extracellular space] + Phosphoenolpyruvate [cytosol] => D-Fructose 1-phosphate [cytosol] + pyruvate [cytosol]
   Genes: unknown genes and (1160721.6.peg.2316 or 1160721.6.peg.351) and 1160721.6.peg.350

42. L-fucose transport via proton symport (2 per proton) (FUCt2_1)
   2 L-fucose [extracellular space] + H+ [extracellular space] <=> 2 L-fucose [cytosol] + H+ [cytosol]

43. Galactitol transport via PEP:Pyr PTS (GALTpts)
   galactitol [extracellular space] + Phosphoenolpyruvate [cytosol] => Galactitol 1-phosphate [cytosol] + pyruvate [cytosol]
   Genes: (1160721.6.peg.2316 or 1160721.6.peg.351) and 1160721.6.peg.350 and unknown genes

44. D-galactose transport via ABC system (GALabc), EC 3.6.3.17
   ATP [cytosol] + D-Galactose [extracellular space] + H2O [cytosol] => ADP [cytosol] + D-Galactose [cytosol] + H+ [cytosol] + phosphate [cytosol]

45. D-glucosamine transport via PEP:Pyr PTS (GAMpts)
   D-Glucosamine [extracellular space] + Phosphoenolpyruvate [cytosol] => D-Glucosamine 6-phosphate [cytosol] + pyruvate [cytosol]
   Genes: (1160721.6.peg.2316 or 1160721.6.peg.351) and 1160721.6.peg.350

46. D-glucose transport via ABC system (GLCabc), EC 3.6.3.17
   ATP [cytosol] + D-glucose [extracellular space] + H2O [cytosol] => ADP [cytosol] + D-glucose [cytosol] + H+ [cytosol] + phosphate [cytosol]
   Genes: 1160721.6.peg.1858 or unknown genes and 1160721.6.peg.1176)

47. D-glucose transport via PEP:Pyr PTS (GLCpts)
   D-glucose [extracellular space] + Phosphoenolpyruvate [cytosol] => D-Glucose 6-phosphate [cytosol] + pyruvate [cytosol]
   Genes: (1160721.6.peg.349 and (1160721.6.peg.2316 or 1160721.6.peg.351) and 1160721.6.peg.350 and 1160721.6.peg.349 and 1160721.6.peg.349) or (1160721.6.peg.349 and 1160721.6.peg.349 and 1160721.6.peg.349)

48. L-glutamine transport via ABC system (GLNabc), EC 3.6.3.21
   ATP [cytosol] + L-glutamine [extracellular space] + H2O [cytosol] => ADP [cytosol] + L-glutamine [cytosol] + H+ [cytosol] + phosphate [cytosol]
   Genes: unknown genes and 1160721.6.peg.2273

49. L-glutamate transport via ABC system (GLUabc), EC 3.6.3.21
   ATP [cytosol] + L-glutamate(1-) [extracellular space] + H2O [cytosol] => ADP [cytosol] + L-glutamate(1-) [cytosol] + H+ [cytosol] + phosphate [cytosol]
   Genes: 1160721.6.peg.1549

50. Na+/glutamate symport (reversible) (GLUt4r)
   L-glutamate(1-) [extracellular space] + Sodium [extracellular space] <=> L-glutamate(1-) [cytosol] + Sodium [cytosol]
   Genes: 1160721.6.peg.1242

51. Glycyl-L-asparagine transport via ABC system (GLYASNabc)
   ATP [cytosol] + Glycyl-L-asparagine [extracellular space] + H2O [cytosol] => ADP [cytosol] + Glycyl-L-asparagine [cytosol] + H+ [cytosol] + phosphate [cytosol]
   Genes: 1160721.6.peg.1780 or 1160721.6.peg.1778 or 1160721.6.peg.1779

52. Glycyl-L-aspartate transport via ABC system (GLYASPabc)
   ATP [cytosol] + Glycyl-L-aspartate [extracellular space] + H2O [cytosol] => ADP [cytosol] + Glycyl-L-aspartate [cytosol] + H+ [cytosol] + phosphate [cytosol]
   Genes: 1160721.6.peg.1780 or 1160721.6.peg.1778 or 1160721.6.peg.1779

53. Glycine betaine transport via proton symport, reversible (GLYBt2r)
   glycine betaine [extracellular space] + H+ [extracellular space] <=> glycine betaine [cytosol] + H+ [cytosol]
   Genes: 1160721.6.peg.575

54. Gly-Cys ABC transporter (GLYCYSabc)
   ATP [cytosol] + Gly-Cys [extracellular space] + H2O [cytosol] => ADP [cytosol] + Gly-Cys [cytosol] + H+ [cytosol] + phosphate [cytosol]
   Genes: 1160721.6.peg.1780 or 1160721.6.peg.1778 or 1160721.6.peg.1779

55. Glycerol Transport via Channel (GLYCt)
   Glycerol [cytosol] <=> Glycerol [extracellular space]

56. Glycyl-L-glutamine transport via ABC system (GLYGLNabc)
   ATP [cytosol] + Glycyl-L-glutamine [extracellular space] + H2O [cytosol] => ADP [cytosol] + Glycyl-L-glutamine [cytosol] + H+ [cytosol] + phosphate [cytosol]
   Genes: 1160721.6.peg.1780 or 1160721.6.peg.1778 or 1160721.6.peg.1779

57. Glycyl-L-glutamate transport via ABC system (GLYGLUabc)
   ATP [cytosol] + Glycyl-L-glutamate [extracellular space] + H2O [cytosol] => ADP [cytosol] + Glycyl-L-glutamate [cytosol] + H+ [cytosol] + phosphate [cytosol]
   Genes: 1160721.6.peg.1780 or 1160721.6.peg.1778 or 1160721.6.peg.1779

58. Transport of Glycylleucine by the Apical Pept1 Amino Acid Transporters (GLYLEUPEPT1tc)
   Glycylleucine [extracellular space] + H+ [extracellular space] => Glycylleucine [cytosol] + H+ [cytosol]
   Genes: 1160721.6.peg.1780 or 1160721.6.peg.1778 or 1160721.6.peg.1779

59. Glycyl-L-methionine transport via ABC system (GLYMETabc)
   ATP [cytosol] + Glycyl-L-methionine [extracellular space] + H2O [cytosol] => ADP [cytosol] + Glycyl-L-methionine [cytosol] + H+ [cytosol] + phosphate [cytosol]
   Genes: 1160721.6.peg.1780 or 1160721.6.peg.1778 or 1160721.6.peg.1779

60. Glycyl-L-phenylalanine transport via ABC system (GLYPHEabc)
   ATP [cytosol] + Glycylphenylalanine [extracellular space] + H2O [cytosol] => ADP [cytosol] + Glycylphenylalanine [cytosol] + H+ [cytosol] + phosphate [cytosol]
   Genes: 1160721.6.peg.1780 or 1160721.6.peg.1778 or 1160721.6.peg.1779

61. Glycyl-L-proline transport via ABC system (GLYPROabc)
   ATP [cytosol] + Glycylproline [extracellular space] + H2O [cytosol] => ADP [cytosol] + Glycylproline [cytosol] + H+ [cytosol] + phosphate [cytosol]
   Genes: 1160721.6.peg.1780 or 1160721.6.peg.1778 or 1160721.6.peg.1779

62. Glycyl-L-tyrosine transport via ABC system (GLYTYRabc)
   ATP [cytosol] + Glycyl-L-tyrosine [extracellular space] + H2O [cytosol] => ADP [cytosol] + Glycyl-L-tyrosine [cytosol] + H+ [cytosol] + phosphate [cytosol]
   Genes: 1160721.6.peg.1780 or 1160721.6.peg.1778 or 1160721.6.peg.1779

63. Glycine Reversible Transport via Proton Symport (GLYt2r)
   Glycine [extracellular space] + H+ [extracellular space] <=> Glycine [cytosol] + H+ [cytosol]

64. Transport of Guanine (GUAt)
   Guanine [extracellular space] <=> Guanine [cytosol]

65. H2O Transport via Diffusion (H2Ot)
   H2O [extracellular space] <=> H2O [cytosol]

66. h2s transport (diffusion) (H2St)
   Hydrogen sulfide [extracellular space] <=> Hydrogen sulfide [cytosol]

67. hydrogen transport (H2td)
   Hydrogen [cytosol] <=> Hydrogen [extracellular space]

68. Fatty Acid Transport via Diffusion (HDCAtr)
   Hexadecanoate (n-C16:0) [extracellular space] <=> Hexadecanoate (n-C16:0) [cytosol]

69. Heme transport via ABC system (HEMEti), EC 3.6.3.41
   ATP [cytosol] + H2O [cytosol] + Protoheme [extracellular space] => ADP [cytosol] + H+ [cytosol] + Protoheme [cytosol] + phosphate [cytosol]

70. Mercury (Hg+2) ABC transporter (HG2abc)
   ATP [cytosol] + H2O [cytosol] + Hg2+ [cytosol] => ADP [cytosol] + H+ [cytosol] + Hg2+ [extracellular space] + phosphate [cytosol]
   Genes: 1160721.6.peg.1534 or 1160721.6.peg.2156 or 1160721.6.peg.746

71. L-histidine reversible transport via proton symport (HISt2r)
   H+ [extracellular space] + L-histidine [extracellular space] <=> H+ [cytosol] + L-histidine [cytosol]

72. Hypoxanthine transport irreversible (HYXNti)
   Hypoxanthine [extracellular space] => Hypoxanthine [cytosol]
   Genes: 1160721.6.peg.809

73. L-isoleucine transport via ABC system (ILEabc)
   ATP [cytosol] + H2O [cytosol] + L-isoleucine [extracellular space] => ADP [cytosol] + H+ [cytosol] + L-isoleucine [cytosol] + phosphate [cytosol]
   Genes: 1160721.6.peg.2129 or 1160721.6.peg.2131 or 1160721.6.peg.2133 or 1160721.6.peg.2132 or 1160721.6.peg.2130

74. lactose transport via ABC system (import) (LCTSabc)
   ATP [cytosol] + H2O [cytosol] + Lactose [extracellular space] => ADP [cytosol] + H+ [cytosol] + Lactose [cytosol] + phosphate [cytosol]
   Genes: unknown genes and 1160721.6.peg.42

75. L-leucine transport via ABC system (LEUabc)
   ATP [cytosol] + H2O [cytosol] + L-leucine [extracellular space] => ADP [cytosol] + H+ [cytosol] + L-leucine [cytosol] + phosphate [cytosol]
   Genes: 1160721.6.peg.2129 or 1160721.6.peg.2131 or 1160721.6.peg.2133 or 1160721.6.peg.2132 or 1160721.6.peg.2130

76. L-lysine reversible transport via proton symport (LYSt2r)
   H+ [extracellular space] + L-lysinium(1+) [extracellular space] <=> H+ [cytosol] + L-lysinium(1+) [cytosol]

77. maltose transport via ABC system (MALTabc), EC 3.6.3.19
   ATP [cytosol] + H2O [cytosol] + Maltose [extracellular space] => ADP [cytosol] + H+ [cytosol] + Maltose [cytosol] + phosphate [cytosol]
   Genes: unknown genes and 1160721.6.peg.42) or 1160721.6.peg.1858 or unknown genes and 1160721.6.peg.1176)

78. maltose transport via PEP:Pyr PTS (MALTpts)
   Maltose [extracellular space] + Phosphoenolpyruvate [cytosol] => Maltose 6-phosphate [cytosol] + pyruvate [cytosol]
   Genes: unknown gene and (1160721.6.peg.2316 or 1160721.6.peg.351) and 1160721.6.peg.350 and unknown gene

79. mannotriose transport via ABC transporter (MANTRabc)
   ATP [cytosol] + H2O [cytosol] + mannotriose (beta-1,4) [extracellular space] => ADP [cytosol] + H+ [cytosol] + mannotriose (beta-1,4) [cytosol] + phosphate [cytosol]

80. mannose transport via ABC transporter (MANabc)
   ATP [cytosol] + H2O [cytosol] + D-Mannose [extracellular space] => ADP [cytosol] + H+ [cytosol] + D-Mannose [cytosol] + phosphate [cytosol]

81. D-mannose transport via PEP:Pyr PTS (MANpts)
   D-Mannose [extracellular space] + Phosphoenolpyruvate [cytosol] => D-Mannose 6-phosphate [cytosol] + pyruvate [cytosol]
   Genes: unknown gene and (1160721.6.peg.2316 or 1160721.6.peg.351) and 1160721.6.peg.350 and unknown genes

82. L-methionyl-L-alanine transport via ABC system (METALAabc)
   ATP [cytosol] + H2O [cytosol] + L-methionyl-L-alanine [extracellular space] => ADP [cytosol] + H+ [cytosol] + L-methionyl-L-alanine [cytosol] + phosphate [cytosol]
   Genes: 1160721.6.peg.1780 or 1160721.6.peg.1778 or 1160721.6.peg.1779

83. L-methionine reversible transport via proton symport (METt2r)
   H+ [extracellular space] + L-methionine [extracellular space] <=> H+ [cytosol] + L-methionine [cytosol]

84. Menaquinone Secretion/ Uptake (Menaquinone 8) (MK8t)
   Menaquinone 8 [cytosol] <=> Menaquinone 8 [extracellular space]

85. mannitol transport via PEP:Pyr PTS (MNLpts)
   D-Mannitol [extracellular space] + Phosphoenolpyruvate [cytosol] => D-Mannitol 1-phosphate [cytosol] + pyruvate [cytosol]
   Genes: (1160721.6.peg.2316 or 1160721.6.peg.351) and 1160721.6.peg.350 and unknown genes

86. manganese transport in via proton symport (MNt2)
   H+ [extracellular space] + Mn2+ [extracellular space] => H+ [cytosol] + Mn2+ [cytosol]

87. Nitrogen transport, diffusion (N2t)
   Nitrogen [extracellular space] <=> Nitrogen [cytosol]

88. Nicotinic acid transport by proton symport reversible (NACt2r)
   H+ [cytosol] + Nicotinate [cytosol] <=> H+ [extracellular space] + Nicotinate [extracellular space]

89. Transport of Ammonium ion (NH4tb)
   Ammonium [extracellular space] <=> Ammonium [cytosol]
   Genes: 1160721.6.peg.1777 or 1160721.6.peg.1868

90. O2 Transport (Diffusion) (O2t)
   O2 [extracellular space] <=> O2 [cytosol]

91. Fatty Acid Transport via Diffusion (OCDCAtr)
   octadecanoate (n-C18:0) [extracellular space] <=> octadecanoate (n-C18:0) [cytosol]

92. Lead (Pb+2) ABC transporter (PBt)
   ATP [cytosol] + H2O [cytosol] + Lead [cytosol] => ADP [cytosol] + H+ [cytosol] + Lead [extracellular space] + phosphate [cytosol]
   Genes: 1160721.6.peg.1534 or 1160721.6.peg.2156 or 1160721.6.peg.746

93. L-phenylalanine reversible transport via proton symport (PHEt2r)
   H+ [extracellular space] + L-phenylalanine [extracellular space] <=> H+ [cytosol] + L-phenylalanine [cytosol]

94. phosphate transport via ABC system (PIabc), EC 3.6.3.27
   ATP [cytosol] + H2O [cytosol] + phosphate [extracellular space] => ADP [cytosol] + H+ [cytosol] + 2 phosphate [cytosol]
   Genes: 1160721.6.peg.269 and 1160721.6.peg.266 and 1160721.6.peg.268 and 1160721.6.peg.267

95. PIt7ir
   3 Sodium [extracellular space] + phosphate [extracellular space] => 3 Sodium [cytosol] + phosphate [cytosol]
   Genes: 1160721.6.peg.740 or 1160721.6.peg.271

96. Pantothenate sodium symporter (PNTOt4)
   Sodium [extracellular space] + (R)-Pantothenate [extracellular space] => Sodium [cytosol] + (R)-Pantothenate [cytosol]

97. proline transporter (PROt4r)
   Sodium [extracellular space] + L-proline [extracellular space] <=> Sodium [cytosol] + L-proline [cytosol]
   Genes: 1160721.6.peg.1640 or 1160721.6.peg.406

98. Putrescine-ABC transport (PTRCabc), EC 3.6.3.31
   ATP [cytosol] + H2O [cytosol] + Putrescine [extracellular space] => ADP [cytosol] + H+ [cytosol] + phosphate [cytosol] + Putrescine [cytosol]
   Genes: 1160721.6.peg.2383 and 1160721.6.peg.2385 and 1160721.6.peg.2386 and unknown genes and 1160721.6.peg.2384

99. riboflavin transport in via proton symport reversible (RIBFLVt2r)
   H+ [extracellular space] + Riboflavin [extracellular space] <=> H+ [cytosol] + Riboflavin [cytosol]
   Genes: 1160721.6.peg.1297

100. salicin transport via PEP:Pyr PTS (SALCpts)
   Phosphoenolpyruvate [cytosol] + Salicin [extracellular space] => pyruvate [cytosol] + Salicin 6-phosphate [cytosol]
   Genes: (1160721.6.peg.2316 or 1160721.6.peg.351) and 1160721.6.peg.350 and unknown genes

101. D sorbitol transport via PEPPyr PTS (SBTpts)
   Phosphoenolpyruvate [cytosol] + D-glucitol [extracellular space] => pyruvate [cytosol] + D-Sorbitol 6-phosphate [cytosol]
   Genes: unknown gene and (1160721.6.peg.2316 or 1160721.6.peg.351) and 1160721.6.peg.350 and unknown genes

102. spermidine transport via ABC system (SPMDabc), EC 3.6.3.31
   ATP [cytosol] + H2O [cytosol] + Spermidine [extracellular space] => ADP [cytosol] + H+ [cytosol] + phosphate [cytosol] + Spermidine [cytosol]
   Genes: 1160721.6.peg.2383 and 1160721.6.peg.2385 and 1160721.6.peg.2386 and unknown genes and 1160721.6.peg.2384

103. succinate transport via proton symport (SUCCt2r)
   H+ [extracellular space] + Succinate [extracellular space] <=> H+ [cytosol] + Succinate [cytosol]

104. sucrose transport via PEP:Pyr PTS (SUCpts)
   Phosphoenolpyruvate [cytosol] + Sucrose [extracellular space] => pyruvate [cytosol] + Sucrose 6-phosphate [cytosol]
   Genes: (1160721.6.peg.2316 or 1160721.6.peg.351) and 1160721.6.peg.621 and 1160721.6.peg.350 and 1160721.6.peg.621

105. Thymidine Transport in via Proton Symport Reversible (THMDt2r)
   H+ [extracellular space] + Thymidine [extracellular space] <=> H+ [cytosol] + Thymidine [cytosol]

106. Thiamine Transport in via Proton Antiport (THMt3)
   H+ [cytosol] + Thiamin [extracellular space] <=> H+ [extracellular space] + Thiamin [cytosol]

107. L-threonine reversible transport via proton symport (THRt2r)
   H+ [extracellular space] + L-threonine [extracellular space] <=> H+ [cytosol] + L-threonine [cytosol]

108. trehalose transport via PEP:Pyr PTS (TREpts), EC 2.7.1.69
   Phosphoenolpyruvate [cytosol] + Trehalose [extracellular space] => pyruvate [cytosol] + alpha,alpha-Trehalose 6-phosphate [cytosol]
   Genes: unknown gene and (1160721.6.peg.2316 or 1160721.6.peg.351) and 1160721.6.peg.350 and unknown gene

109. thiosulfate transport via ABC system (TSULabc), EC 3.6.3.25
   ATP [cytosol] + H2O [cytosol] + thiosulfate(2-) [extracellular space] => ADP [cytosol] + H+ [cytosol] + phosphate [cytosol] + thiosulfate(2-) [cytosol]
   Genes: 1160721.6.peg.1157

110. Tetradecanoate (Transport) (TTDCAtr)
   tetradecanoate (n-C14:0) [extracellular space] <=> tetradecanoate (n-C14:0) [cytosol]

111. L-tyrosine reversible transport via proton symport (TYRt2r)
   H+ [extracellular space] + L-tyrosine [extracellular space] <=> H+ [cytosol] + L-tyrosine [cytosol]

112. uracil transport in via proton symport reversible (URAt2r)
   H+ [extracellular space] + uracil [extracellular space] <=> H+ [cytosol] + uracil [cytosol]
   Genes: 1160721.6.peg.707

113. L-valine transport via ABC system (VALabc)
   ATP [cytosol] + H2O [cytosol] + L-valine [extracellular space] => ADP [cytosol] + H+ [cytosol] + phosphate [cytosol] + L-valine [cytosol]
   Genes: 1160721.6.peg.2129 or 1160721.6.peg.2131 or 1160721.6.peg.2133 or 1160721.6.peg.2130 or 1160721.6.peg.2132

114. D-xylose transport via ABC system (XYLabc)
   ATP [cytosol] + H2O [cytosol] + aldehydo-D-xylose [extracellular space] => ADP [cytosol] + H+ [cytosol] + phosphate [cytosol] + aldehydo-D-xylose [cytosol]

115. D-Xylose Reversible Transport (XYLt)
   aldehydo-D-xylose [extracellular space] <=> aldehydo-D-xylose [cytosol]
   Genes: 1160721.6.peg.1234

116. Major Facilitator(MFS) TCDB:2.A.1.14.6 (r2137)
   Chloride [extracellular space] <=> Chloride [cytosol]

117. Copper transport via ABC system (Cuabc), EC 3.6.3.4
   ATP [cytosol] + Cu2+ [extracellular space] + H2O [cytosol] => ADP [cytosol] + Cu2+ [cytosol] + H+ [cytosol] + phosphate [cytosol]
   Genes: 1160721.6.peg.1534 or 1160721.6.peg.2156 or 1160721.6.peg.746 or 1160721.6.peg.1314

118. Copper export via ATPase (Cut1), EC 3.6.3, 3.6.3.4
   ATP [cytosol] + Cu2+ [cytosol] + H2O [cytosol] => ADP [cytosol] + Cu2+ [extracellular space] + H+ [cytosol] + phosphate [cytosol]
   Genes: 1160721.6.peg.1534 or 1160721.6.peg.2156 or 1160721.6.peg.746 or 1160721.6.peg.1314

119. potassium proton antiporter (Kt3r)
   H+ [extracellular space] + potassium [cytosol] <=> H+ [cytosol] + potassium [extracellular space]
   Genes: 1160721.6.peg.780 or 1160721.6.peg.698 or 1160721.6.peg.699 or 1160721.6.peg.779

120. Zinc transport out via antiport (ZN2t4)
   H+ [extracellular space] + potassium [extracellular space] + Zinc [cytosol] <=> H+ [cytosol] + potassium [cytosol] + Zinc [extracellular space]

121. magnesium transport via ABC system (MG2abc), EC 3.6.3.2
   ATP [cytosol] + H2O [cytosol] + magnesium [extracellular space] => ADP [cytosol] + H+ [cytosol] + magnesium [cytosol] + phosphate [cytosol]

122. magnesium transport in/out via permease (no H+) (MGt5)
   magnesium [cytosol] <=> magnesium [extracellular space]
   Genes: 1160721.6.peg.343 or (1160721.6.peg.308 or 1160721.6.peg.2136)

123. sulfate transport in via proton symport (SO4t2)
   H+ [extracellular space] + sulfate [extracellular space] <=> H+ [cytosol] + sulfate [cytosol]

124. Active Transport (r1162)
   ATP [cytosol] + H2O [cytosol] + sulfate [cytosol] => ADP [cytosol] + H+ [cytosol] + phosphate [cytosol] + sulfate [extracellular space]
   Genes: unknown genes and 1160721.6.peg.1157 and unknown gene